GCF_009876345.1 (pascalaldo/bigg_models_data): Glutamate metabolism
Organism: an organism or community that the file does not name
6 reactions and 12 genes.
The model file names no subsystems; reactions are grouped by the subsystem or pathway that their identifiers have in BiGG, VMH, KEGG or MetaCyc, so a group may be only a fragment of its pathway.

reaction | equation | compartment | EC | gene rule | PMID
UDPACGLP: UDP N acetylglucosamine diphosphorylase | N-Acetyl-D-glucosamine 1-phosphate + H+ + UTP <-> Diphosphate + UDP-N-acetyl-D-galactosamine | cytosol | 2.7.7.23 | CLOINNGCF_009876345_14210 | -
GLNS: Glutamine synthetase | ATP + L-Glutamate + Ammonium -> ADP + L-Glutamine + H+ + Phosphate | cytosol | 6.3.1.2 | CLOINNGCF_009876345_10985 or CLOINNGCF_009876345_13820 | -
GLUN: Glutaminase | L-Glutamine + H2O -> L-Glutamate + Ammonium | cytosol | 1.4.1.13, 1.4.7.1, 3.5.1.2, 3.5.1.38, 4.3.3.6, 6.3.4.2, 6.3.5.2, 6.3.5.4, 6.3.5.5 | CLOINNGCF_009876345_13045 or CLOINNGCF_009876345_21730 | -
GLUDy: Glutamate dehydrogenase (NADP) | L-Glutamate + H2O + Nicotinamide adenine dinucleotide phosphate <-> 2-Oxoglutarate + H+ + Nicotinamide adenine dinucleotide phosphate - reduced + Ammonium | cytosol | 1.4.1.13, 1.4.1.3, 1.4.1.4 | CLOINNGCF_009876345_06775 or CLOINNGCF_009876345_13800 | -
GLUSx: Glutamate synthase  NADH2 | 2-Oxoglutarate + L-Glutamine + H+ + Nicotinamide adenine dinucleotide - reduced -> 2 L-Glutamate + Nicotinamide adenine dinucleotide | cytosol | 1.4.1.14 | CLOINNGCF_009876345_13045 or (CLOINNGCF_009876345_13620 and CLOINNGCF_009876345_13805 and CLOINNGCF_009876345_13810 and CLOINNGCF_009876345_13815) | -
GLUSy: Glutamate synthase (NADPH) | 2-Oxoglutarate + L-Glutamine + H+ + Nicotinamide adenine dinucleotide phosphate - reduced -> 2 L-Glutamate + Nicotinamide adenine dinucleotide phosphate | cytosol | 1.4.1.13 | CLOINNGCF_009876345_13045 or CLOINNGCF_009876345_13810 or (CLOINNGCF_009876345_13810 and CLOINNGCF_009876345_21140) | -

Genes: CLOINNGCF_009876345_10985, CLOINNGCF_009876345_13820, CLOINNGCF_009876345_06775, CLOINNGCF_009876345_13800, CLOINNGCF_009876345_13045, CLOINNGCF_009876345_21730, CLOINNGCF_009876345_13620, CLOINNGCF_009876345_13805, CLOINNGCF_009876345_13810, CLOINNGCF_009876345_13815, CLOINNGCF_009876345_21140, CLOINNGCF_009876345_14210